Metabolic pathways - Lactiplantibacillus plantarum ST-III (part 4 of 5)
KEGG pathway lps01100
Organism: Lactiplantibacillus plantarum ST-III (Prokaryotes > Bacteria > Bacilli > Lactiplantibacillus)
Genes are placed on KEGG's reference pathway by orthology. The organism may not use every step.

## Further reactions
- Phosphoenolpyruvate <=> Pyruvate. Nucleoside triphosphate + Pyruvate <=> NDP + Phosphoenolpyruvate (R02320, EC 2.7.1.40). Catalysed by pyruvate kinase: pyk.
- 2-Oxoglutarate <=> Succinyl-CoA. 2-Oxoglutarate + CoA + NAD+ <=> Succinyl-CoA + CO2 + NADH + H+ (R08549, EC 1.2.1.105). Catalysed by dihydrolipoyl dehydrogenase: pdhD.
- D-Glutamate <=> D-Glutamine. D-Glutamine + H2O <=> D-Glutamate + Ammonia (R01579, EC 3.5.1.2). Catalysed by phosphoribosylformylglycinamidine synthase subunit PurQ / glutaminase: purQ.
- (S)-Malate <=> (S)-Lactate. (S)-Malate <=> (S)-Lactate + CO2 (R11074, EC 4.1.1.101). Catalysed by malolactic enzyme: mleS (LPST_C0897).
- 4-Hydroxyphenylacetate <=> 3,4-Dihydroxyphenylacetate. 4-Hydroxyphenylacetate + Oxygen + NADH + H+ <=> 3,4-Dihydroxyphenylacetate + NAD+ + H2O (R02698, EC 1.14.14.9). Catalysed by 4-hydroxyphenylacetate 3-monooxygenase: LPST_C0059.
- Isoquercitrin <=> Rutin. Rutin + H2O <=> Isoquercitrin + beta-L-Rhamnose (R13063, EC 3.2.1.40). Catalysed by alpha-L-rhamnosidase: ram1 (LPST_C2842), ram2 (LPST_C2844).
- D-Ribulose 5-phosphate <=> D-Ribitol 5-phosphate. D-Ribitol 5-phosphate + NAD+ <=> D-Ribulose 5-phosphate + NADH + H+ (R01524, EC 1.1.1.137). Catalysed by ribulose-5-phosphate 2-dehydrogenase: LPST_C1459.
- D-Ribulose 5-phosphate <=> D-Ribitol 5-phosphate. D-Ribitol 5-phosphate + NADP+ <=> D-Ribulose 5-phosphate + NADPH + H+ (R01525, EC 1.1.1.137). Catalysed by ribulose-5-phosphate 2-dehydrogenase: LPST_C1459.
- GTP <=> Guanosine 3'-diphosphate 5'-triphosphate. ATP + GTP <=> AMP + Guanosine 3'-diphosphate 5'-triphosphate (R00429, EC 2.7.6.5). Catalysed by GTP diphosphokinase / guanosine-3',5'-bis(diphosphate) 3'-diphosphatase: relA (LPST_C1602); GTP pyrophosphokinase: LPST_C0240, LPST_C1838.
- Guanosine 3'-diphosphate 5'-triphosphate <=> Guanosine 3',5'-bis(diphosphate). Guanosine 3'-diphosphate 5'-triphosphate + H2O <=> Guanosine 3',5'-bis(diphosphate) + Orthophosphate (R03409, EC 3.6.1.11, 3.6.1.40). Catalysed by exopolyphosphatase / guanosine-5'-triphosphate,3'-diphosphate pyrophosphatase: ppx1 (LPST_C0373), ppx2 (LPST_C0659), ppx3 (LPST_C0661).
- Guanosine 3',5'-bis(diphosphate) <=> GDP. Guanosine 3',5'-bis(diphosphate) + H2O <=> GDP + Diphosphate (R00336, EC 3.1.7.2). Catalysed by GTP diphosphokinase / guanosine-3',5'-bis(diphosphate) 3'-diphosphatase: relA.
- GDP <=> GTP. GTP + Pyruvate <=> GDP + Phosphoenolpyruvate (R00430, EC 2.7.1.40). Catalysed by pyruvate kinase: pyk.
- Guanine <=> GMP. GMP + Diphosphate <=> Guanine + 5-Phospho-alpha-D-ribose 1-diphosphate (R01229, EC 2.4.2.22, 2.4.2.8). Catalysed by hypoxanthine phosphoribosyltransferase: hprT (LPST_C0454); xanthine phosphoribosyltransferase: xpt (LPST_C0913).
- Xanthine <=> Xanthosine 5'-phosphate. Xanthosine 5'-phosphate + Diphosphate <=> Xanthine + 5-Phospho-alpha-D-ribose 1-diphosphate (R02142, EC 2.4.2.22, 2.4.2.8). Catalysed by hypoxanthine phosphoribosyltransferase: hprT; xanthine phosphoribosyltransferase: xpt.
- dGTP <=> dGMP. dGTP + H2O <=> dGMP + Diphosphate (R01855, EC 3.6.1.-). Catalysed by XTP/dITP diphosphohydrolase: xtp1 (LPST_C1879), xtp2 (LPST_C2715).
- GTP <=> dGTP. GTP + Formate <=> dGTP + CO2 + H2O (R11633, EC 1.1.98.6). Catalysed by ribonucleoside-triphosphate reductase (formate): nrdD (LPST_C2415).
- Dihydrofolate <=> Folate. Dihydrofolate + NAD+ <=> Folate + NADH + H+ (R02235, EC 1.5.1.3). Catalysed by dihydrofolate reductase: dfrA.
- Folate <=> Tetrahydrofolate. Tetrahydrofolate + 2 NAD+ <=> Folate + 2 NADH + 2 H+ (R00937, EC 1.5.1.3). Catalysed by dihydrofolate reductase: dfrA.
- Folinic acid <=> 5,10-Methenyltetrahydrofolate. ATP + Folinic acid + H+ <=> ADP + Orthophosphate + 5,10-Methenyltetrahydrofolate (R02301, EC 6.3.3.2). Catalysed by 5-formyltetrahydrofolate cyclo-ligase: fthC (LPST_C1240).
- Tetrahydrofolate <=> 10-Formyltetrahydrofolate. L-Methionyl-tRNA + 10-Formyltetrahydrofolate <=> Tetrahydrofolate + N-Formylmethionyl-tRNA (R03940, EC 2.1.2.9). Catalysed by methionyl-tRNA formyltransferase: fmt (LPST_C1281).
- Tetrahydrofolate <=> 5,10-Methenyltetrahydrofolate. 5'-Phosphoribosylglycinamide + 5,10-Methenyltetrahydrofolate + H2O <=> 5'-Phosphoribosyl-N-formylglycinamide + Tetrahydrofolate (R04326, EC 2.1.2.2). Catalysed by phosphoribosylglycinamide formyltransferase 1: purN.
- Folate <=> Tetrahydrofolate. Tetrahydrofolate + 2 NADP+ <=> Folate + 2 NADPH + 2 H+ (R00940, EC 1.5.1.3). Catalysed by dihydrofolate reductase: dfrA.
- Dihydrofolate <=> Folate. Dihydrofolate + NADP+ <=> Folate + NADPH + H+ (R02236, EC 1.5.1.3). Catalysed by dihydrofolate reductase: dfrA.
- L-Methionine <=> Methanethiol. O-Acetyl-L-homoserine + Methanethiol <=> L-Methionine + Acetate (R00651, EC 2.5.1.49). Catalysed by O-acetylhomoserine (thiol)-lyase: metY (LPST_C2090).
- P1,P4-Bis(5'-adenosyl)tetraphosphate <=> ADP. P1,P4-Bis(5'-adenosyl)tetraphosphate + H2O <=> 2 ADP (R00125, EC 3.6.1.41). Catalysed by bis(5'-nucleosyl)-tetraphosphatase (symmetrical): LPST_C1208.
- AMP <=> Adenine. AMP + Diphosphate <=> Adenine + 5-Phospho-alpha-D-ribose 1-diphosphate (R00190, EC 2.4.2.7). Catalysed by adenine phosphoribosyltransferase: apt (LPST_C1719).
- dATP <=> dADP. dATP + Pyruvate <=> dADP + Phosphoenolpyruvate (R01138, EC 2.7.1.40). Catalysed by pyruvate kinase: pyk.
- dADP <=> dAMP. ATP + dAMP <=> ADP + dADP (R01547, EC 2.7.4.3). Catalysed by adenylate kinase: adk.
- ATP <=> dATP. ATP + Formate <=> dATP + CO2 + H2O (R11634, EC 1.1.98.6). Catalysed by ribonucleoside-triphosphate reductase (formate): nrdD.
- L-Methionine <=> L-Methionine S-oxide. L-Methionine + Thioredoxin disulfide + H2O <=> L-Methionine S-oxide + Thioredoxin (R02025, EC 1.8.4.14). Catalysed by L-methionine (R)-S-oxide reductase: LPST_C1930.
- 1-(5'-Phosphoribosyl)-5-amino-4-imidazolecarboxamide <=> 5-Amino-4-imidazolecarboxyamide. 1-(5'-Phosphoribosyl)-5-amino-4-imidazolecarboxamide + Diphosphate <=> 5-Amino-4-imidazolecarboxyamide + 5-Phospho-alpha-D-ribose 1-diphosphate (R04378, EC 2.4.2.7). Catalysed by adenine phosphoribosyltransferase: apt.
- Hypoxanthine <=> Adenine. Adenine + H2O <=> Hypoxanthine + Ammonia (R01244, EC 3.5.4.2). Catalysed by adenine deaminase: adeC (LPST_C2740).
- IMP <=> Hypoxanthine. IMP + Diphosphate <=> Hypoxanthine + 5-Phospho-alpha-D-ribose 1-diphosphate (R01132, EC 2.4.2.8). Catalysed by hypoxanthine phosphoribosyltransferase: hprT.
- IMP <=> GMP. IMP + Ammonia + NADP+ <=> GMP + NADPH + H+ (R01134, EC 1.7.1.7). Catalysed by GMP reductase: guaC (LPST_C2694).
- Dimethylallyl diphosphate <=> tRNA containing 6-isopentenyladenosine. Dimethylallyl diphosphate + tRNA adenine <=> Diphosphate + tRNA containing 6-isopentenyladenosine (R01122, EC 2.5.1.75). Catalysed by tRNA dimethylallyltransferase: miaA (LPST_C1248).
- 2-Oxobutanoate <=> Propanoyl-CoA. 2-Oxobutanoate + CoA <=> Propanoyl-CoA + Formate (R06987, EC 2.3.1.54). Catalysed by formate C-acetyltransferase: pflB2.
- D-Fructose <=> D-Fructose 6-phosphate. ATP + D-Fructose <=> ADP + D-Fructose 6-phosphate (R00760, EC 2.7.1.4). Catalysed by fructokinase: sacK1 (LPST_C0151), sacK2 (LPST_C2661), sacK2 (LPST_C2968).
- D-Fructose 1-phosphate <=> Glycerone phosphate. D-Fructose 1-phosphate <=> Glycerone phosphate + D-Glyceraldehyde (R02568, EC 4.1.2.13). Catalysed by fructose-bisphosphate aldolase, class II: fba.
- D-Fructose 1-phosphate <=> D-Fructose 1,6-bisphosphate. ATP + D-Fructose 1-phosphate <=> ADP + D-Fructose 1,6-bisphosphate (R13203, EC 2.7.1.56). Catalysed by 1-phosphofructokinase: fruK (LPST_C1728).
- D-Mannose <=> D-Mannose 6-phosphate. Protein N(pi)-phospho-L-histidine + D-Mannose <=> Protein histidine + D-Mannose 6-phosphate (R02630, EC 2.7.1.191). Catalysed by mannose PTS system EIIA component: LPST_C0489; mannose PTS system EIIAB component: LPST_C0484; mannose PTS system EIIC component: pts9C (LPST_C0485), pts (LPST_C1939); mannose PTS system EIID component: pts9D (LPST_C0486), LPST_C1938.
- D-Fructose <=> D-Fructose 1-phosphate. Protein N(pi)-phospho-L-histidine + D-Fructose <=> Protein histidine + D-Fructose 1-phosphate (R03232, EC 2.7.1.202). Catalysed by fructose PTS system EIIA component: LPST_C2665; fructose PTS system EIIB component: LPST_C0490, LPST_C2664; fructose PTS system EIIBC or EIIC component: LPST_C1729, LPST_C2663.
- alpha-D-Glucose <=> beta-D-Glucose (R01602, EC 5.1.3.3). Catalysed by aldose 1-epimerase: galM1, galM2, galM3.
- beta-D-Glucose <=> beta-D-Glucose 6-phosphate. ATP + beta-D-Glucose <=> ADP + beta-D-Glucose 6-phosphate (R01600, EC 2.7.1.2). Catalysed by glucokinase: glk.
- alpha-D-Glucose <=> Dextrin. Dextrin + H2O <=> D-Glucose + Dextrin (R01791, EC 3.2.1.10). Catalysed by oligo-1,6-glucosidase: agl2 (LPST_C0155), agl3 (LPST_C0157), treC (LPST_C1936).
- alpha-D-Glucose 6-phosphate <=> alpha-D-Glucose. Protein N(pi)-phospho-L-histidine + D-Glucose <=> Protein histidine + alpha-D-Glucose 6-phosphate (R02738, EC 2.7.1.199). Catalysed by sugar PTS system EIIA component: LPST_C0691, LPST_C2475.
- CMP <=> Cytidine. ATP + Cytidine <=> ADP + CMP (R00513, EC 2.7.1.48). Catalysed by uridine kinase: udk (LPST_C1232).
- CMP <=> Cytidine. UTP + Cytidine <=> UDP + CMP (R00516). Catalysed by uridine kinase: udk.
- CMP <=> Cytidine. GTP + Cytidine <=> GDP + CMP (R00517, EC 2.7.1.48). Catalysed by uridine kinase: udk.
- CMP <=> Cytidine. dATP + Cytidine <=> dADP + CMP (R01548). Catalysed by uridine kinase: udk.
- CMP <=> Cytidine. dGTP + Cytidine <=> dGDP + CMP (R02091). Catalysed by uridine kinase: udk.
- CMP <=> Cytidine. dCTP + Cytidine <=> dCDP + CMP (R02371). Catalysed by uridine kinase: udk.
- CMP <=> Cytidine. dUTP + Cytidine <=> dUDP + CMP (R02372). Catalysed by uridine kinase: udk.
- CDP <=> CMP. ATP + CMP <=> ADP + CDP (R00512, EC 2.7.4.25). Catalysed by CMP/dCMP kinase: cmk (LPST_C1511).
- dUDP <=> dUMP. ATP + dUMP <=> ADP + dUDP (R02098, EC 2.7.4.9). Catalysed by dTMP kinase: tmk.
- dUMP <=> dCMP. dCMP + H2O <=> dUMP + Ammonia (R01663, EC 3.5.4.12). Catalysed by dCMP deaminase: comEB (LPST_C1759).
- dUTP <=> UTP. UTP + Formate <=> dUTP + CO2 + H2O (R11635, EC 1.1.98.6). Catalysed by ribonucleoside-triphosphate reductase (formate): nrdD.
- CTP <=> dCTP. CTP + Formate <=> dCTP + CO2 + H2O (R11636, EC 1.1.98.6). Catalysed by ribonucleoside-triphosphate reductase (formate): nrdD.
- D-Serine <=> Pyruvate. D-Serine <=> Pyruvate + Ammonia (R00221, EC 4.3.1.18). Catalysed by D-serine dehydratase: dsdA (LPST_C2282).
- L-Serine <=> Dehydroalanine. L-Serine <=> Dehydroalanine + H2O (R00590, EC 4.3.1.17). Catalysed by L-serine dehydratase: sdhB, sdhA.
- L-Serine <=> 5,10-Methylenetetrahydromethanopterin. L-Serine + 5,6,7,8-Tetrahydromethanopterin <=> 5,10-Methylenetetrahydromethanopterin + Glycine + H2O (R09099, EC 2.1.2.1). Catalysed by glycine hydroxymethyltransferase: glyA.
- Chitobiose <=> N-Acetyl-D-glucosamine. Chitobiose + H2O <=> 2 N-Acetyl-D-glucosamine (R00022, EC 3.2.1.52). Catalysed by hexosaminidase: LPST_C2976.
- Hydroxyproline <=> L-1-Pyrroline-3-hydroxy-5-carboxylate. Hydroxyproline + NAD+ <=> L-1-Pyrroline-3-hydroxy-5-carboxylate + NADH + H+ (R03291, EC 1.5.1.2). Catalysed by pyrroline-5-carboxylate reductase: proC.
- Hydroxyproline <=> L-1-Pyrroline-3-hydroxy-5-carboxylate. Hydroxyproline + NADP+ <=> L-1-Pyrroline-3-hydroxy-5-carboxylate + NADPH + H+ (R03293, EC 1.5.1.2). Catalysed by pyrroline-5-carboxylate reductase: proC.
- alpha-D-Ribose 1-phosphate <=> D-Ribose 5-phosphate (R01057, EC 5.4.2.2). Catalysed by phosphoglucomutase: pgm.
- UMP <=> Uracil. UMP + Diphosphate <=> Uracil + 5-Phospho-alpha-D-ribose 1-diphosphate (R00966, EC 2.4.2.9). Catalysed by uracil phosphoribosyltransferase: upp (LPST_C1974); pyrimidine operon attenuation protein / uracil phosphoribosyltransferase: pyrR2 (LPST_C1425), pyrR1 (LPST_C2224).
- UMP <=> Uridine. UTP + Uridine <=> UDP + UMP (R00967). Catalysed by uridine kinase: udk.
- UMP <=> Uridine. GTP + Uridine <=> GDP + UMP (R00968, EC 2.7.1.48). Catalysed by uridine kinase: udk.
- UMP <=> Uridine. ITP + Uridine <=> IDP + UMP (R00970). Catalysed by uridine kinase: udk.
- UMP <=> Uridine. dGTP + Uridine <=> dGDP + UMP (R01880). Catalysed by uridine kinase: udk.
- UMP <=> Uridine. dTTP + Uridine <=> dTDP + UMP (R02097). Catalysed by uridine kinase: udk.
- UMP <=> Uridine. dCTP + Uridine <=> dCDP + UMP (R02327). Catalysed by uridine kinase: udk.
- UMP <=> Uridine. dUTP + Uridine <=> dUDP + UMP (R02332). Catalysed by uridine kinase: udk.
- Thiamin diphosphate <=> Thiamin monophosphate. Thiamin diphosphate + H2O <=> Thiamin monophosphate + Orthophosphate (R00615, EC 3.6.1.-). Catalysed by ribosome biogenesis GTPase / thiamine phosphate phosphatase: LPST_C1285, LPST_C1343.
- Thiamin diphosphate <=> Thiamin triphosphate. Thiamin diphosphate + ADP <=> Thiamin triphosphate + AMP (R11319, EC 2.7.4.3). Catalysed by adenylate kinase: adk.
- Inositol 1-phosphate <=> myo-Inositol. Inositol 1-phosphate + H2O <=> myo-Inositol + Orthophosphate (R01185, EC 3.1.3.25). Catalysed by myo-inositol-1(or 4)-monophosphatase: suhB.
- Menaquinone <=> Menaquinol. Menaquinone + H+ + NADH <=> Menaquinol + NAD+ (R02964, EC 1.6.5.2). Catalysed by NAD(P)H dehydrogenase (quinone): LPST_C2659.
- 2-Polyprenyl-6-methoxy-1,4-benzoquinone <=> 2-Polyprenyl-3-methyl-6-methoxy-1,4-benzoquinone. 2-Polyprenyl-6-methoxy-1,4-benzoquinone + S-Adenosyl-L-methionine <=> 2-Polyprenyl-3-methyl-6-methoxy-1,4-benzoquinone + S-Adenosyl-L-homocysteine (R08774). Catalysed by demethylmenaquinone methyltransferase / 2-methoxy-6-polyprenyl-1,4-benzoquinol methylase: ubiE.
- Links Ubiquinol and Ubiquinone. 2 Ubiquinol + Oxygen + 4 H+ <=> 2 Ubiquinone + 2 H2O + 4 H+ (R11325, EC 7.1.1.7). Catalysed by cytochrome bd ubiquinol oxidase subunit I: cydA (LPST_C0903); cytochrome bd ubiquinol oxidase subunit II: cydB (LPST_C0904).
- L-Homocysteine <=> L-Methionine. S-Methyl-L-methionine + L-Homocysteine <=> 2 L-Methionine (R11063, EC 2.1.1.10). Catalysed by homocysteine S-methyltransferase: mmuM (LPST_C1051).
- meso-2,6-Diaminoheptanedioate <=> UDP-N-acetylmuramoyl-L-alanyl-gamma-D-glutamyl-meso-2,6-diaminopimelate. ATP + UDP-N-acetylmuramoyl-L-alanyl-D-glutamate + meso-2,6-Diaminoheptanedioate <=> ADP + Orthophosphate + UDP-N-acetylmuramoyl-L-alanyl-gamma-D-glutamyl-meso-2,6-diaminopimelate (R02788, EC 6.3.2.13). Catalysed by UDP-N-acetylmuramoyl-L-alanyl-D-glutamate--2,6-diaminopimelate ligase: murE1 (LPST_C0786).
- UDP-N-acetylmuramoyl-L-alanyl-gamma-D-glutamyl-meso-2,6-diaminopimelate <=> UDP-N-acetylmuramoyl-L-alanyl-D-glutamyl-6-carboxy-L-lysyl-D-alanyl-D-alanine. ATP + UDP-N-acetylmuramoyl-L-alanyl-gamma-D-glutamyl-meso-2,6-diaminopimelate + D-Alanyl-D-alanine <=> ADP + Orthophosphate + UDP-N-acetylmuramoyl-L-alanyl-D-glutamyl-6-carboxy-L-lysyl-D-alanyl-D-alanine (R04617, EC 6.3.2.10). Catalysed by UDP-N-acetylmuramoyl-tripeptide--D-alanyl-D-alanine ligase: murF (LPST_C0422).
- UDP-N-acetylmuramoyl-L-alanyl-D-glutamyl-6-carboxy-L-lysyl-D-alanyl-D-alanine <=> Undecaprenyl-diphospho-N-acetylmuramoyl-L-alanyl-D-glutamyl-meso-2,6-diaminopimeloyl-D-alanyl-D-alanine. UDP-N-acetylmuramoyl-L-alanyl-D-glutamyl-6-carboxy-L-lysyl-D-alanyl-D-alanine + di-trans,poly-cis-Undecaprenyl phosphate <=> UMP + Undecaprenyl-diphospho-N-acetylmuramoyl-L-alanyl-D-glutamyl-meso-2,6-diaminopimeloyl-D-alanyl-D-alanine (R05630, EC 2.7.8.13). Catalysed by phospho-N-acetylmuramoyl-pentapeptide-transferase: mraY (LPST_C1817).
- Undecaprenyl-diphospho-N-acetylmuramoyl-L-alanyl-D-glutamyl-meso-2,6-diaminopimeloyl-D-alanyl-D-alanine <=> Undecaprenyl-diphospho-N-acetylmuramoyl-(N-acetylglucosamine)-L-alanyl-D-glutamyl-meso-2,6-diaminopimeloyl-D-alanyl-D-alanine. Undecaprenyl-diphospho-N-acetylmuramoyl-L-alanyl-D-glutamyl-meso-2,6-diaminopimeloyl-D-alanyl-D-alanine + UDP-N-acetyl-alpha-D-glucosamine <=> Undecaprenyl-diphospho-N-acetylmuramoyl-(N-acetylglucosamine)-L-alanyl-D-glutamyl-meso-2,6-diaminopimeloyl-D-alanyl-D-alanine + UDP (R05032, EC 2.4.1.227). Catalysed by UDP-N-acetylglucosamine--N-acetylmuramyl-(pentapeptide) pyrophosphoryl-undecaprenol N-acetylglucosamine transferase: murG (LPST_C1815).
- Sucrose <=> D-Glucose + D-Fructose. Sucrose + H2O <=> D-Fructose + D-Glucose (R00801, EC 3.2.1.10, 3.2.1.20, 3.2.1.26). Catalysed by oligo-1,6-glucosidase: agl2, agl3, treC; alpha-glucosidase: agl1 (LPST_C0141), agl4 (LPST_C2651), agl5 (LPST_C2884); beta-fructofuranosidase: sacA (LPST_C0153).
- alpha,alpha-Trehalose <=> D-Glucose. alpha,alpha-Trehalose + Orthophosphate <=> D-Glucose + beta-D-Glucose 1-phosphate (R02727, EC 2.4.1.64). Catalysed by alpha,alpha-trehalose phosphorylase: map4 (LPST_C2881).
- alpha,alpha'-Trehalose 6-phosphate <=> D-Glucose. H2O + alpha,alpha'-Trehalose 6-phosphate <=> D-Glucose + D-Glucose 6-phosphate (R00837, EC 3.2.1.93). Catalysed by trehalose-6-phosphate hydrolase: treA (LPST_C0216).
- L-Xylulose <=> L-Xylulose 1-phosphate. ATP + L-Xylulose <=> ADP + L-Xylulose 1-phosphate (R01902, EC 2.7.1.5). Catalysed by rhamnulokinase: rhaB (LPST_C2940).
- L-Xylulose 1-phosphate <=> Glycolaldehyde. L-Xylulose 1-phosphate <=> Glycerone phosphate + Glycolaldehyde (R01785, EC 4.1.2.19). Catalysed by rhamnulose-1-phosphate aldolase: rhaD (LPST_C2936).
- L-Arabinose <=> L-Ribulose (R01761, EC 5.3.1.4). Catalysed by L-arabinose isomerase: araA (LPST_C2903).
- O-Succinyl-L-homoserine <=> 2-Oxobutanoate. O-Succinyl-L-homoserine + H2O <=> 2-Oxobutanoate + Succinate + Ammonia (R00999, EC 2.5.1.48). Catalysed by cystathionine gamma-synthase: metB.
- O-Succinyl-L-homoserine <=> L-Homocysteine. O-Succinyl-L-homoserine + Hydrogen sulfide <=> L-Homocysteine + Succinate (R01288, EC 2.5.1.48). Catalysed by cystathionine gamma-synthase: metB.
- Nicotinate D-ribonucleotide <=> Nicotinate. Nicotinate D-ribonucleotide + Diphosphate + ADP + Orthophosphate <=> Nicotinate + 5-Phospho-alpha-D-ribose 1-diphosphate + ATP + H2O + H+ (R01724, EC 6.3.4.21). Catalysed by nicotinate phosphoribosyltransferase: nadC1 (LPST_C0471), natC2 (LPST_C2278).
- Nicotinate D-ribonucleotide <=> Deamino-NAD+. Deamino-NAD+ + H2O <=> AMP + Nicotinate D-ribonucleotide (R03004, EC 3.6.1.22). Catalysed by NAD+ diphosphatase: LPST_C2573.
- NAD+ <=> NADP+. ATP + NAD+ <=> ADP + NADP+ (R00104, EC 2.7.1.23). Catalysed by NAD+ kinase: ppnK (LPST_C1837).
- NAD+ <=> Nicotinamide. NAD+ + Histone N6-acetyl-L-lysine + H2O <=> Nicotinamide + Histone-L-lysine + O-Acetyl-ADP-ribose + H+ (R10633, EC 2.3.1.286). Catalysed by NAD-dependent protein deacetylase/lipoamidase: LPST_C0376.
- NAD+ <=> Nicotinamide. NAD+ + Protein N6-acetyl-L-lysine + H2O <=> Nicotinamide + Protein lysine + O-Acetyl-ADP-ribose + H+ (R10634, EC 2.3.1.286). Catalysed by NAD-dependent protein deacetylase/lipoamidase: LPST_C0376.
- dGDP <=> dGTP. dGTP + Pyruvate <=> dGDP + Phosphoenolpyruvate (R01858, EC 2.7.1.40). Catalysed by pyruvate kinase: pyk.
- dGDP <=> dGMP. ATP + dGMP <=> ADP + dGDP (R02090, EC 2.7.4.8). Catalysed by guanylate kinase: gmk2, gmk.
- dCDP <=> dCMP. ATP + dCMP <=> ADP + dCDP (R01665, EC 2.7.4.25). Catalysed by CMP/dCMP kinase: cmk.
- L-Alanine <=> D-Alanine (R00401, EC 5.1.1.1). Catalysed by alanine racemase: alr (LPST_C0426).
- Indole <=> L-Tryptophan. L-Serine + Indole <=> L-Tryptophan + H2O (R00674, EC 4.2.1.20). Catalysed by tryptophan synthase alpha chain: trpA; tryptophan synthase beta chain: trpA.
- Pyridoxamine phosphate <=> Pyridoxamine. ATP + Pyridoxamine <=> ADP + Pyridoxamine phosphate (R02493, EC 2.7.1.35). Catalysed by pyridoxine kinase: pdx.
- D-Glucono-1,5-lactone <=> beta-D-Glucose. beta-D-Glucose + NAD+ <=> D-Glucono-1,5-lactone + NADH + H+ (R01520, EC 1.1.1.47). Catalysed by glucose 1-dehydrogenase: LPST_C2363.
- D-Glucono-1,5-lactone <=> beta-D-Glucose. beta-D-Glucose + NADP+ <=> D-Glucono-1,5-lactone + NADPH + H+ (R01521, EC 1.1.1.47). Catalysed by glucose 1-dehydrogenase: LPST_C2363.
- D-Gluconic acid <=> 6-Phospho-D-gluconate. ATP + D-Gluconic acid <=> ADP + 6-Phospho-D-gluconate (R01737, EC 2.7.1.12). Catalysed by gluconokinase: gntK (LPST_C1014).
- O-Phospho-L-serine <=> L-Cysteine. O-Phospho-L-serine + Hydrogen sulfide <=> L-Cysteine + Orthophosphate (R07274, EC 2.5.1.47). Catalysed by cysteine synthase: cysK.
- Thymidine <=> dTMP. ATP + Thymidine <=> ADP + dTMP (R01567, EC 2.7.1.21). Catalysed by thymidine kinase: tdk (LPST_C1979).
- Biotin <=> Biotinyl-5'-AMP. ATP + Biotin <=> Diphosphate + Biotinyl-5'-AMP (R01074, EC 6.3.4.15). Catalysed by BirA family transcriptional regulator, biotin operon repressor / biotin---[acetyl-CoA-carboxylase] ligase: birA1 (LPST_C0283), birA2 (LPST_C0669).
- Biotinyl-5'-AMP <=> Holo-[carboxylase]. Biotinyl-5'-AMP + Apo-[carboxylase] <=> AMP + Holo-[carboxylase] (R05145, EC 6.3.4.15). Catalysed by BirA family transcriptional regulator, biotin operon repressor / biotin---[acetyl-CoA-carboxylase] ligase: birA1, birA2.
- HCO3- <=> CO2. HCO3- + H+ <=> CO2 + H2O (R10092, EC 4.2.1.1). Catalysed by carbonic anhydrase: cah (LPST_C2246).
- Starch <=> Dextrin. Starch <=> Dextrin + Maltose (R02112, EC 3.2.1.1, 3.2.1.133). Catalysed by alpha-amylase: amy2 (LPST_C0146); cyclomaltodextrinase / maltogenic alpha-amylase / neopullulanase: LPST_C2265.
- Cyclomaltodextrin <=> Maltodextrin. Cyclomaltodextrin + H2O <=> Maltodextrin (R03122, EC 3.2.1.54). Catalysed by cyclomaltodextrinase / maltogenic alpha-amylase / neopullulanase: LPST_C2265.
- Maltodextrin <=> Maltose. Maltodextrin + H2O <=> Maltose (R11262, EC 3.2.1.1, 3.2.1.133). Catalysed by alpha-amylase: amy2; cyclomaltodextrinase / maltogenic alpha-amylase / neopullulanase: LPST_C2265.
- Maltose <=> D-Glucose. Maltose + H2O <=> 2 D-Glucose (R00028, EC 3.2.1.20). Catalysed by alpha-glucosidase: agl1, agl4, agl5.
- Maltose <=> D-Glucose. Maltose + Orthophosphate <=> D-Glucose + beta-D-Glucose 1-phosphate (R01555, EC 2.4.1.8). Catalysed by maltose phosphorylase: map2 (LPST_C0148), map3 (LPST_C1383).
- Tetrahydrobiopterin <=> 7,8-Dihydrobiopterin. Tetrahydrobiopterin + NADP+ <=> 7,8-Dihydrobiopterin + NADPH + H+ (R11765, EC 1.5.1.3). Catalysed by dihydrofolate reductase: dfrA.
- Naringenin 7-O-beta-D-glucoside <=> Naringin. Naringin + H2O <=> Naringenin 7-O-beta-D-glucoside + beta-L-Rhamnose (R13064, EC 3.2.1.40). Catalysed by alpha-L-rhamnosidase: ram1, ram2.
- N-Acetylneuraminate <=> N-Acetyl-D-mannosamine. N-Acetylneuraminate <=> N-Acetyl-D-mannosamine + Pyruvate (R01811, EC 4.1.3.3). Catalysed by N-acetylneuraminate lyase: nanA (LPST_C2916).
- Reduced FMN <=> FMN. Reduced FMN + NADP+ <=> FMN + NADPH + H+ (R05706, EC 1.5.1.38). Catalysed by FMN reductase (NADPH): LPST_C0651.
- Reduced FMN <=> Prenylated FMNH2. Dimethylallyl phosphate + Reduced FMN <=> Prenylated FMNH2 + Orthophosphate (R11225, EC 2.5.1.129). Catalysed by flavin prenyltransferase: vdcB.
- 2-Hydroxyhepta-2,4-dienedioate <=> 2,4-Dihydroxyhept-2-enedioate. 2-Hydroxyhepta-2,4-dienedioate + H2O <=> 2,4-Dihydroxyhept-2-enedioate (R06897, EC 4.2.1.-). Catalysed by 2-oxo-hept-3-ene-1,7-dioate hydratase: 2-oxo-hept-3-ene-1 (LPST_C2996).
- 2-Oxohept-3-enedioate <=> 2,4-Dihydroxyhept-2-enedioate. 2-Oxohept-3-enedioate + H2O <=> 2,4-Dihydroxyhept-2-enedioate (R04132, EC 4.2.1.-). Catalysed by 2-oxo-hept-3-ene-1,7-dioate hydratase: 2-oxo-hept-3-ene-1.
- Propanoate <=> Propanoyl phosphate. ATP + Propanoate <=> ADP + Propanoyl phosphate (R01353, EC 2.7.2.1). Catalysed by acetate kinase: ack1, ack2, ack3.
- D-Tagatose 6-phosphate <=> D-Tagatose 1,6-bisphosphate. D-Tagatose 6-phosphate + ATP <=> D-Tagatose 1,6-bisphosphate + ADP (R03236, EC 2.7.1.11). Catalysed by 6-phosphofructokinase 1: pfkA.
- D-Tagatose 6-phosphate <=> D-Tagatose 1,6-bisphosphate. CTP + D-Tagatose 6-phosphate <=> CDP + D-Tagatose 1,6-bisphosphate (R03237, EC 2.7.1.11). Catalysed by 6-phosphofructokinase 1: pfkA.
- D-Tagatose 6-phosphate <=> D-Tagatose 1,6-bisphosphate. UTP + D-Tagatose 6-phosphate <=> UDP + D-Tagatose 1,6-bisphosphate (R03238, EC 2.7.1.11). Catalysed by 6-phosphofructokinase 1: pfkA.
- D-Tagatose 6-phosphate <=> D-Tagatose 1,6-bisphosphate. ITP + D-Tagatose 6-phosphate <=> IDP + D-Tagatose 1,6-bisphosphate (R03239, EC 2.7.1.11). Catalysed by 6-phosphofructokinase 1: pfkA.
- myo-Inositol 4-phosphate <=> myo-Inositol. myo-Inositol 4-phosphate + H2O <=> myo-Inositol + Orthophosphate (R01186, EC 3.1.3.25). Catalysed by myo-inositol-1(or 4)-monophosphatase: suhB.
- Glycerone <=> Glycerone phosphate. Phosphoenolpyruvate + Glycerone <=> Pyruvate + Glycerone phosphate (R01012, EC 2.7.1.121). Catalysed by phosphoenolpyruvate---glycerone phosphotransferase subunit DhaK: dak1B (LPST_C0135); phosphoenolpyruvate---glycerone phosphotransferase subunit DhaL: dak2 (LPST_C0136); phosphoenolpyruvate---glycerone phosphotransferase subunit DhaM: LPST_C0137.
- 3,4-Dihydroxymandelaldehyde <=> 3,4-Dihydroxyphenylethyleneglycol. 3,4-Dihydroxyphenylethyleneglycol + NAD+ <=> 3,4-Dihydroxymandelaldehyde + NADH + H+ (R04880, EC 1.1.1.1). Catalysed by acetaldehyde dehydrogenase / alcohol dehydrogenase: acdH, adhE.
- 3'-Phosphoadenylyl sulfate <=> Adenylyl sulfate. 3'-Phosphoadenylyl sulfate + H2O <=> Adenylyl sulfate + Orthophosphate (R00508, EC 3.1.3.7). Catalysed by bifunctional oligoribonuclease and PAP phosphatase NrnA: LPST_C1108, LPST_C1890.
- Galactitol <=> Galactitol 1-phosphate. Galactitol + Protein N(pi)-phospho-L-histidine <=> Galactitol 1-phosphate + Protein histidine (R05570, EC 2.7.1.200). Catalysed by galactitol PTS system EIIA component: LPST_C2898; galactitol PTS system EIIB component: LPST_C2897; galactitol PTS system EIIC component: LPST_C2896.
- D-Galactose <=> D-Tagatose (R13545, EC 5.3.1.4). Catalysed by L-arabinose isomerase: araA.
- UDP-L-arabinose <=> UDP-L-arabinofuranose (R09009, EC 5.4.99.9). Catalysed by UDP-galactopyranose mutase: glf1, glf2.
- Lactose <=> alpha-D-Glucose + D-Galactose. Lactose + H2O <=> alpha-D-Glucose + D-Galactose (R01678, EC 3.2.1.23). Catalysed by beta-galactosidase: lacL (LPST_C2853), lacM (LPST_C2854).
- Raffinose <=> Sucrose. Raffinose + H2O <=> D-Galactose + Sucrose (R01103, EC 3.2.1.22). Catalysed by alpha-galactosidase: melA (LPST_C2855).
- Raffinose <=> Melibiose. Raffinose + H2O <=> Melibiose + D-Fructose (R02410, EC 3.2.1.26). Catalysed by beta-fructofuranosidase: sacA.
- Melibiose <=> D-Glucose. Melibiose + H2O <=> D-Galactose + D-Glucose (R01101, EC 3.2.1.22). Catalysed by alpha-galactosidase: melA.
- Stachyose <=> D-Gal alpha 1->6D-Gal alpha 1->6D-Glucose. Stachyose + H2O <=> D-Gal alpha 1->6D-Gal alpha 1->6D-Glucose + D-Fructose (R03635, EC 3.2.1.26). Catalysed by beta-fructofuranosidase: sacA.
- D-Gal alpha 1->6D-Gal alpha 1->6D-Glucose <=> D-Galactose. D-Gal alpha 1->6D-Gal alpha 1->6D-Glucose + H2O <=> D-Galactose + Melibiose (R05549, EC 3.2.1.22). Catalysed by alpha-galactosidase: melA.
- Raffinose <=> Stachyose. Stachyose + H2O <=> Raffinose + D-Galactose (R03634, EC 3.2.1.22). Catalysed by alpha-galactosidase: melA.
- sn-Glycerol 3-phosphate <=> Glycerone phosphate. sn-Glycerol 3-phosphate + NAD+ <=> Glycerone phosphate + NADH + H+ (R00842, EC 1.1.1.94). Catalysed by glycerol-3-phosphate dehydrogenase (NAD(P)+): gpsA (LPST_C0580).
- sn-Glycerol 3-phosphate <=> Glycerone phosphate. sn-Glycerol 3-phosphate + NADP+ <=> Glycerone phosphate + NADPH + H+ (R00844, EC 1.1.1.94). Catalysed by glycerol-3-phosphate dehydrogenase (NAD(P)+): gpsA.
- sn-Glycerol 3-phosphate <=> Glycerone phosphate. sn-Glycerol 3-phosphate + Oxygen <=> Glycerone phosphate + Hydrogen peroxide (R00846, EC 1.1.3.21). Catalysed by alpha-glycerophosphate oxidase: glpD (LPST_C0313).
- sn-Glycerol 3-phosphate <=> Glycerol. ATP + Glycerol <=> ADP + sn-Glycerol 3-phosphate (R00847, EC 2.7.1.30). Catalysed by glycerol kinase: glpK (LPST_C0312), glpK (LPST_C0654).
